Path2Models BMID000000141268: Fatty acid degradation
Organism: Methanosphaera stadtmanae (strain ATCC 43021 / DSM 3091 / JCM 11832 / MCB-3)
4 reactions and 6 genes.
The model assigns no subsystems; reactions are grouped by the KEGG pathway of their KEGG reaction, so a group may be only a fragment of its pathway. Arrows are two-way because the pipeline did not curate directions.

1. butanoyl-CoA:acetyl-CoA C-butanoyltransferase (MNXR343_i), EC 2.3.1.155, 2.3.1.16, 2.3.1.9
   CoA + 3-oxohexanoyl-CoA <=> acetyl-CoA(4-) + butanoyl-CoA  (intracellular)
   Genes: MSP_RS00575 [Msp_0116]
   KEGG R01177

2. Acetyl-CoA:acetyl-CoA C-acetyltransferase (MNXR341_i), EC 2.3.1.16, 2.3.1.9
   CoA + acetoacetyl-CoA(4-) <=> 2 acetyl-CoA(4-)  (intracellular)
   Genes: MSP_RS00575 [Msp_0116]
   KEGG R00238

3. Palmitate:CoA ligase (AMP-forming) (MNXR2003_i), EC 6.2.1.12, 6.2.1.3
   diphosphate(3-) + AMP + palmitoyl-CoA <=> palmitate + CoA + ATP  (intracellular)
   Genes: MSP_RS02255 [Msp_0447] or MetaCyc_GJEZ_266_MONOMER or MetaCyc_GJEZ_447_MONOMER or MetaCyc_GJEZ_919_MONOMER
   KEGG R01280

4. (S)-3-Hydroxybutanoyl-CoA:NAD+ oxidoreductase (MNXR2899_i), EC 1.1.1.157, 1.1.1.211, 1.1.1.35
   H(+) + NADH(2-) + acetoacetyl-CoA(4-) <=> (S)-3-hydroxybutanoyl-CoA(4-) + NAD(+)  (intracellular)
   Genes: MSP_RS03605 [Msp_0718]
   KEGG R01975